Pathway: Biosynthesis of secondary metabolites - Lichenihabitans sp. PAMC28606 (part 1 of 3)
KEGG pathway liz01110
Organism: Lichenihabitans sp. PAMC28606 (Prokaryotes > Bacteria > Alphaproteobacteria > Lichenihabitans)
Derived from the reference map by orthology, which does not show that the pathway is active here.
Class: Pathway map

[Valine/isoleucine biosynthesis, pyruvate => valine / 2-oxobutanoate => isoleucine (module M00019, complete in this genome)]
1) Pyruvate <=> (S)-2-Acetolactate. (S)-2-Acetolactate + CO2 <=> 2 Pyruvate (R00226, EC 2.2.1.6). Catalysed by acetolactate synthase I/II/III large subunit: LGH83_01685, LGH83_11340, LGH83_12035, LGH83_13315; acetolactate synthase I/III small subunit: ilvN (LGH83_13320).
2) (S)-2-Acetolactate <=> 3-Hydroxy-3-methyl-2-oxobutanoic acid (R05071, EC 1.1.1.86). Catalysed by ketol-acid reductoisomerase: ilvC (LGH83_12385).
3) 3-Hydroxy-3-methyl-2-oxobutanoic acid <=> (R)-2,3-Dihydroxy-3-methylbutanoate. (R)-2,3-Dihydroxy-3-methylbutanoate + NADP+ <=> 3-Hydroxy-3-methyl-2-oxobutanoic acid + NADPH + H+ (R04440, EC 1.1.1.86). Catalysed by ketol-acid reductoisomerase: ilvC.
  Alternative to steps 2-3: (S)-2-Acetolactate => (R)-2,3-Dihydroxy-3-methylbutanoate. (R)-2,3-Dihydroxy-3-methylbutanoate + NADP+ <=> (S)-2-Acetolactate + NADPH + H+ (R04439, EC 1.1.1.86). Catalysed by ketol-acid reductoisomerase: ilvC.
4) (R)-2,3-Dihydroxy-3-methylbutanoate <=> 3-Methyl-2-oxobutanoic acid. (R)-2,3-Dihydroxy-3-methylbutanoate <=> 3-Methyl-2-oxobutanoic acid + H2O (R04441, EC 4.2.1.9). Catalysed by dihydroxy-acid dehydratase: ilvD (LGH83_08470).
5) 3-Methyl-2-oxobutanoic acid <=> L-Valine. L-Valine + 2-Oxoglutarate <=> 3-Methyl-2-oxobutanoic acid + L-Glutamate (R01214, EC 2.6.1.42). Catalysed by branched-chain amino acid aminotransferase: LGH83_14540, LGH83_15760.
6) New starting compound: 2-Oxobutanoate <=> (S)-2-Aceto-2-hydroxybutanoate. Pyruvate + 2-Oxobutanoate <=> (S)-2-Aceto-2-hydroxybutanoate + CO2 (R08648, EC 2.2.1.6). Catalysed by acetolactate synthase I/II/III large subunit: LGH83_01685, LGH83_11340, LGH83_12035, LGH83_13315; acetolactate synthase I/III small subunit: ilvN.
7) (S)-2-Aceto-2-hydroxybutanoate <=> (R)-3-Hydroxy-3-methyl-2-oxopentanoate (R05069, EC 1.1.1.86). Catalysed by ketol-acid reductoisomerase: ilvC.
8) (R)-3-Hydroxy-3-methyl-2-oxopentanoate <=> (R)-2,3-Dihydroxy-3-methylpentanoate. (R)-2,3-Dihydroxy-3-methylpentanoate + NADP+ <=> (R)-3-Hydroxy-3-methyl-2-oxopentanoate + NADPH + H+ (R05068, EC 1.1.1.86). Catalysed by ketol-acid reductoisomerase: ilvC.
9) (R)-2,3-Dihydroxy-3-methylpentanoate <=> (S)-3-Methyl-2-oxopentanoic acid. (R)-2,3-Dihydroxy-3-methylpentanoate <=> (S)-3-Methyl-2-oxopentanoic acid + H2O (R05070, EC 4.2.1.9). Catalysed by dihydroxy-acid dehydratase: ilvD.
10) (S)-3-Methyl-2-oxopentanoic acid <=> L-Isoleucine. L-Isoleucine + 2-Oxoglutarate <=> (S)-3-Methyl-2-oxopentanoic acid + L-Glutamate (R02199, EC 2.6.1.42). Catalysed by branched-chain amino acid aminotransferase: LGH83_14540, LGH83_15760.

[Histidine biosynthesis, PRPP => histidine (module M00026, complete in this genome)]
1) 5-Phospho-alpha-D-ribose 1-diphosphate <=> 1-(5-Phospho-D-ribosyl)-ATP. 1-(5-Phospho-D-ribosyl)-ATP + Diphosphate <=> ATP + 5-Phospho-alpha-D-ribose 1-diphosphate (R01071, EC 2.4.2.17). Catalysed by ATP phosphoribosyltransferase: hisG (LGH83_01480); ATP phosphoribosyltransferase regulatory subunit: LGH83_01475.
2) 1-(5-Phospho-D-ribosyl)-ATP <=> Phosphoribosyl-AMP. 1-(5-Phospho-D-ribosyl)-ATP + H2O <=> Phosphoribosyl-AMP + Diphosphate (R04035, EC 3.6.1.31). Catalysed by phosphoribosyl-ATP pyrophosphohydrolase: LGH83_12685.
3) Phosphoribosyl-AMP <=> 5-(5-Phospho-D-ribosylaminoformimino)-1-(5-phosphoribosyl)-imidazole-4-carboxamide. Phosphoribosyl-AMP + H2O <=> 5-(5-Phospho-D-ribosylaminoformimino)-1-(5-phosphoribosyl)-imidazole-4-carboxamide (R04037, EC 3.5.4.19). Catalysed by phosphoribosyl-AMP cyclohydrolase: hisI (LGH83_05530).
4) 5-(5-Phospho-D-ribosylaminoformimino)-1-(5-phosphoribosyl)-imidazole-4-carboxamide <=> N-(5'-Phospho-D-1'-ribulosylformimino)-5-amino-1-(5''-phospho-D-ribosyl)-4-imidazolecarboxamide (R04640, EC 5.3.1.16). Catalysed by phosphoribosylformimino-5-aminoimidazole carboxamide ribotide isomerase: hisA (LGH83_12695).
5) N-(5'-Phospho-D-1'-ribulosylformimino)-5-amino-1-(5''-phospho-D-ribosyl)-4-imidazolecarboxamide <=> D-erythro-1-(Imidazol-4-yl)glycerol 3-phosphate. N-(5'-Phospho-D-1'-ribulosylformimino)-5-amino-1-(5''-phospho-D-ribosyl)-4-imidazolecarboxamide + L-Glutamine <=> D-erythro-1-(Imidazol-4-yl)glycerol 3-phosphate + 1-(5'-Phosphoribosyl)-5-amino-4-imidazolecarboxamide + L-Glutamate (R04558, EC 4.3.2.10). Catalysed by imidazole glycerol-phosphate synthase subunit HisF: hisF (LGH83_12690); imidazole glycerol-phosphate synthase subunit HisH: hisH (LGH83_12700).
6) D-erythro-1-(Imidazol-4-yl)glycerol 3-phosphate <=> 3-(Imidazol-4-yl)-2-oxopropyl phosphate. D-erythro-1-(Imidazol-4-yl)glycerol 3-phosphate <=> 3-(Imidazol-4-yl)-2-oxopropyl phosphate + H2O (R03457, EC 4.2.1.19). Catalysed by imidazoleglycerol-phosphate dehydratase: hisB (LGH83_12710).
7) 3-(Imidazol-4-yl)-2-oxopropyl phosphate <=> L-Histidinol phosphate. L-Histidinol phosphate + 2-Oxoglutarate <=> 3-(Imidazol-4-yl)-2-oxopropyl phosphate + L-Glutamate (R03243, EC 2.6.1.9). Catalysed by histidinol-phosphate aminotransferase: hisC (LGH83_17330).
8) L-Histidinol phosphate <=> L-Histidinol. L-Histidinol phosphate + H2O <=> L-Histidinol + Orthophosphate (R03013, EC 3.1.3.15). Catalysed by histidinol-phosphatase: hisN (LGH83_12120).
9) L-Histidinol <=> L-Histidinal. L-Histidinol + NAD+ <=> L-Histidinal + NADH + H+ (R03012, EC 1.1.1.23). Catalysed by histidinol dehydrogenase: hisD (LGH83_15110).
10) L-Histidinal <=> L-Histidine. L-Histidinal + H2O + NAD+ <=> L-Histidine + NADH + H+ (R01163, EC 1.1.1.23). Catalysed by histidinol dehydrogenase: hisD.

[Shikimate pathway, phosphoenolpyruvate + erythrose-4P => chorismate (module M00022, complete in this genome)]
1) Phosphoenolpyruvate + D-Erythrose 4-phosphate <=> 2-Dehydro-3-deoxy-D-arabino-heptonate 7-phosphate. Phosphoenolpyruvate + D-Erythrose 4-phosphate + H2O <=> 2-Dehydro-3-deoxy-D-arabino-heptonate 7-phosphate + Orthophosphate (R01826, EC 2.5.1.54). Catalysed by 3-deoxy-7-phosphoheptulonate synthase: LGH83_02065, LGH83_17220.
2) 2-Dehydro-3-deoxy-D-arabino-heptonate 7-phosphate <=> 3-Dehydroquinate. 2-Dehydro-3-deoxy-D-arabino-heptonate 7-phosphate <=> 3-Dehydroquinate + Orthophosphate (R03083, EC 4.2.3.4). Catalysed by 3-dehydroquinate synthase: aroB (LGH83_12220).
3) 3-Dehydroquinate <=> 3-Dehydroshikimate. 3-Dehydroquinate <=> 3-Dehydroshikimate + H2O (R03084, EC 4.2.1.10). Catalysed by 3-dehydroquinate dehydratase II: aroQ (LGH83_04265).
4) 3-Dehydroshikimate <=> Shikimate. Shikimate + NADP+ <=> 3-Dehydroshikimate + NADPH + H+ (R02413, EC 1.1.1.25). Catalysed by shikimate dehydrogenase: LGH83_06930.
5) Shikimate <=> Shikimate 3-phosphate. ATP + Shikimate <=> ADP + Shikimate 3-phosphate (R02412, EC 2.7.1.71). Catalysed by shikimate kinase: LGH83_12225.
6) Shikimate 3-phosphate <=> 5-O-(1-Carboxyvinyl)-3-phosphoshikimate. Phosphoenolpyruvate + Shikimate 3-phosphate <=> Orthophosphate + 5-O-(1-Carboxyvinyl)-3-phosphoshikimate (R03460, EC 2.5.1.19). Catalysed by 3-phosphoshikimate 1-carboxyvinyltransferase: aroA (LGH83_17370).
7) 5-O-(1-Carboxyvinyl)-3-phosphoshikimate <=> Chorismate. 5-O-(1-Carboxyvinyl)-3-phosphoshikimate <=> Chorismate + Orthophosphate (R01714, EC 4.2.3.5). Catalysed by chorismate synthase: aroC (LGH83_01400).

[Tryptophan biosynthesis, chorismate => tryptophan (module M00023, complete in this genome)]
1) Chorismate <=> Anthranilate. Chorismate + Ammonia <=> Anthranilate + Pyruvate + H2O (R00985, EC 4.1.3.27). Catalysed by anthranilate synthase component I: trpE (LGH83_03795); anthranilate synthase component II: LGH83_03815. Alternatively: Chorismate + L-Glutamine <=> Anthranilate + Pyruvate + L-Glutamate (R00986, EC 4.1.3.27). Catalysed by anthranilate synthase component I: trpE; anthranilate synthase component II: LGH83_03815.
2) Anthranilate <=> N-(5-Phospho-D-ribosyl)anthranilate. N-(5-Phospho-D-ribosyl)anthranilate + Diphosphate <=> Anthranilate + 5-Phospho-alpha-D-ribose 1-diphosphate (R01073, EC 2.4.2.18). Catalysed by anthranilate phosphoribosyltransferase: trpD (LGH83_03820).
3) N-(5-Phospho-D-ribosyl)anthranilate <=> 1-(2-Carboxyphenylamino)-1-deoxy-D-ribulose 5-phosphate (R03509, EC 5.3.1.24). Catalysed by phosphoribosylanthranilate isomerase: LGH83_13160.
4) 1-(2-Carboxyphenylamino)-1-deoxy-D-ribulose 5-phosphate <=> Indoleglycerol phosphate. 1-(2-Carboxyphenylamino)-1-deoxy-D-ribulose 5-phosphate <=> Indoleglycerol phosphate + CO2 + H2O (R03508, EC 4.1.1.48). Catalysed by indole-3-glycerol phosphate synthase: trpC (LGH83_03825).
5) Indoleglycerol phosphate <=> L-Tryptophan. L-Serine + Indoleglycerol phosphate <=> L-Tryptophan + D-Glyceraldehyde 3-phosphate + H2O (R02722, EC 4.2.1.20). Catalysed by tryptophan synthase alpha chain: trpA (LGH83_13170); tryptophan synthase beta chain: trpB (LGH83_13165).

[Threonine biosynthesis, aspartate => homoserine => threonine (module M00018, complete in this genome)]
1) L-Aspartate <=> 4-Phospho-L-aspartate. ATP + L-Aspartate <=> ADP + 4-Phospho-L-aspartate (R00480, EC 2.7.2.4). Catalysed by aspartate kinase: LGH83_00490.
2) 4-Phospho-L-aspartate <=> L-Aspartate 4-semialdehyde. L-Aspartate 4-semialdehyde + Orthophosphate + NADP+ <=> 4-Phospho-L-aspartate + NADPH + H+ (R02291, EC 1.2.1.11). Catalysed by aspartate-semialdehyde dehydrogenase: LGH83_09910.
3) L-Aspartate 4-semialdehyde <=> L-Homoserine. L-Homoserine + NAD+ <=> L-Aspartate 4-semialdehyde + NADH + H+ (R01773, EC 1.1.1.3). Catalysed by homoserine dehydrogenase: LGH83_02735. Alternatively: L-Homoserine + NADP+ <=> L-Aspartate 4-semialdehyde + NADPH + H+ (R01775, EC 1.1.1.3). Catalysed by homoserine dehydrogenase: LGH83_02735.
4) L-Homoserine <=> O-Phospho-L-homoserine. ATP + L-Homoserine <=> ADP + O-Phospho-L-homoserine (R01771, EC 2.7.1.39). Catalysed by homoserine kinase type II: LGH83_10480.
5) O-Phospho-L-homoserine <=> L-Threonine. O-Phospho-L-homoserine + H2O <=> L-Threonine + Orthophosphate (R01466, EC 4.2.3.1). Catalysed by threonine synthase: thrC (LGH83_07950).

[Lycopene biosynthesis, geranylgeranyl-PP => lycopene (module M00097, complete in this genome)]
1) Geranylgeranyl diphosphate <=> Prephytoene diphosphate. 2 Geranylgeranyl diphosphate <=> Diphosphate + Prephytoene diphosphate (R02065, EC 2.5.1.32). Catalysed by 15-cis-phytoene synthase: LGH83_03760, LGH83_10620.
2) Prephytoene diphosphate <=> 15-cis-Phytoene. Prephytoene diphosphate <=> Diphosphate + 15-cis-Phytoene (R04218, EC 2.5.1.32). Catalysed by 15-cis-phytoene synthase: LGH83_03760, LGH83_10620.
3) 15-cis-Phytoene <=> 15,9'-dicis-Phytofluene. Reaction R09653. No gene is listed for this step.
4) 15,9'-dicis-Phytofluene <=> 9,15,9'-tricis-zeta-Carotene. Reaction R09654. No gene is listed for this step.
5) 9,15,9'-tricis-zeta-Carotene <=> 9,9'-dicis-zeta-Carotene. Reaction R09655. No gene is listed for this step.
6) 9,9'-dicis-zeta-Carotene <=> 7,9,9'-tricis-Neurosporene. Reaction R09656. No gene is listed for this step.
7) 7,9,9'-tricis-Neurosporene <=> 7,9,7',9'-tetracis-Lycopene. Reaction R09658. No gene is listed for this step.
8) 7,9,7',9'-tetracis-Lycopene <=> Lycopene. Reaction R07512. No gene is listed for this step.
9) From the product of step 2: 15-cis-Phytoene <=> all-trans-Phytofluene. 15-cis-Phytoene + Acceptor <=> all-trans-Phytofluene + Reduced acceptor (R09692, EC 1.3.99.28, 1.3.99.29, 1.3.99.31). Catalysed by phytoene desaturase: crtI (LGH83_10625), crtI (LGH83_14105).
10) all-trans-Phytofluene <=> all-trans-zeta-Carotene. all-trans-Phytofluene + Acceptor <=> all-trans-zeta-Carotene + Reduced acceptor (R04787, EC 1.3.99.28, 1.3.99.29, 1.3.99.31). Catalysed by phytoene desaturase: crtI.
11) all-trans-zeta-Carotene <=> all-trans-Neurosporene. all-trans-zeta-Carotene + Reduced acceptor + Oxygen <=> all-trans-Neurosporene + 2 H2O + Acceptor (R04798, EC 1.3.99.26, 1.3.99.28, 1.3.99.31). Catalysed by phytoene desaturase: crtI.
12) all-trans-Neurosporene <=> Lycopene. all-trans-Neurosporene + Reduced acceptor + Oxygen <=> Lycopene + Acceptor + 2 H2O (R04800, EC 1.3.99.26, 1.3.99.31). Catalysed by phytoene desaturase: crtI.

[Trehalose biosynthesis, D-glucose-1P => trehalose (module M00565, complete in this genome)]
1) D-Glucose 1-phosphate <=> ADP-glucose. ATP + D-Glucose 1-phosphate <=> Diphosphate + ADP-glucose (R00948, EC 2.7.7.27). Catalysed by glucose-1-phosphate adenylyltransferase: glgC (LGH83_12905).
2) ADP-glucose <=> Amylose. ADP-glucose + Amylose <=> ADP + Amylose (R02421, EC 2.4.1.21). Catalysed by starch synthase: glgA (LGH83_12900).
3) Amylose <=> Starch (R02110, EC 2.4.1.18). Catalysed by 1,4-alpha-glucan branching enzyme: glgB (LGH83_12910).
4) Starch <=> Maltodextrin. Starch + n H2O <=> (n+1) Maltodextrin (R11261, EC 3.2.1.68). Catalysed by isoamylase: glgX (LGH83_00005), glgX (LGH83_12890).
5) Maltodextrin <=> 1-alpha-D-[(1->4)-alpha-D-Glucosyl](n-1)-alpha-D-glucopyranoside (R01824, EC 5.4.99.15). Catalysed by (1->4)-alpha-D-glucan 1-alpha-D-glucosylmutase: treY (LGH83_19890).
6) 1-alpha-D-[(1->4)-alpha-D-Glucosyl](n-1)-alpha-D-glucopyranoside <=> alpha,alpha-Trehalose. 1-alpha-D-[(1->4)-alpha-D-Glucosyl](n-1)-alpha-D-glucopyranoside + H2O <=> alpha,alpha-Trehalose + Maltodextrin (R11256, EC 3.2.1.141). Catalysed by maltooligosyltrehalose trehalohydrolase: treZ (LGH83_16720).

[Leucine biosynthesis, 2-oxoisovalerate => 2-oxoisocaproate (module M00432, complete in this genome)]
1) 3-Methyl-2-oxobutanoic acid + Acetyl-CoA <=> alpha-Isopropylmalate. alpha-Isopropylmalate + CoA <=> Acetyl-CoA + 3-Methyl-2-oxobutanoic acid + H2O (R01213, EC 2.3.3.13). Catalysed by 2-isopropylmalate synthase: cimA (LGH83_03610), LGH83_11500.
2) alpha-Isopropylmalate <=> (2R,3S)-3-Isopropylmalate. alpha-Isopropylmalate <=> 2-Isopropylmaleate + H2O (R03968, EC 4.2.1.33). Catalysed by 3-isopropylmalate/(R)-2-methylmalate dehydratase large subunit: leuC (LGH83_18585); 3-isopropylmalate/(R)-2-methylmalate dehydratase small subunit: leuD (LGH83_18380). Then: (2R,3S)-3-Isopropylmalate <=> 2-Isopropylmaleate + H2O (R04001, EC 4.2.1.33). Catalysed by 3-isopropylmalate/(R)-2-methylmalate dehydratase large subunit: leuC; 3-isopropylmalate/(R)-2-methylmalate dehydratase small subunit: leuD.
3) (2R,3S)-3-Isopropylmalate => 4-Methyl-2-oxopentanoate. (2R,3S)-3-Isopropylmalate + NAD+ <=> (2S)-2-Isopropyl-3-oxosuccinate + NADH + H+ (R04426, EC 1.1.1.85). Catalysed by 3-isopropylmalate dehydrogenase: leuB (LGH83_09760). Then: 4-Methyl-2-oxopentanoate + CO2 <=> (2S)-2-Isopropyl-3-oxosuccinate (R01652). Non-enzymatic.

[dTDP-L-Rha biosynthesis, Glc-1P => dTDP-L-Rha (module M00793, complete in this genome)]
1) D-Glucose 1-phosphate <=> dTDP-glucose. dTTP + D-Glucose 1-phosphate <=> Diphosphate + dTDP-glucose (R02328, EC 2.7.7.24). Catalysed by glucose-1-phosphate thymidylyltransferase: rfbA (LGH83_12590), LGH83_12775.
2) dTDP-glucose <=> dTDP-4-oxo-6-deoxy-D-glucose. dTDP-glucose <=> dTDP-4-oxo-6-deoxy-D-glucose + H2O (R06513, EC 4.2.1.46). Catalysed by dTDP-glucose 4,6-dehydratase: rfbB (LGH83_12600).
3) dTDP-4-oxo-6-deoxy-D-glucose <=> dTDP-4-dehydro-beta-L-rhamnose (R06514, EC 5.1.3.13). Catalysed by dTDP-4-dehydrorhamnose 3,5-epimerase: rfbC (LGH83_12605).
4) dTDP-4-dehydro-beta-L-rhamnose <=> dTDP-L-rhamnose. dTDP-L-rhamnose + NADP+ <=> dTDP-4-dehydro-beta-L-rhamnose + NADPH + H+ (R02777, EC 1.1.1.133). Catalysed by dTDP-4-dehydrorhamnose reductase: rfbD (LGH83_12595).

[Cysteine biosynthesis, serine => cysteine (module M00021, complete in this genome)]
1) L-Serine <=> O-Acetyl-L-serine. L-Serine + Acetyl-CoA <=> O-Acetyl-L-serine + CoA (R00586, EC 2.3.1.30). Catalysed by serine O-acetyltransferase: LGH83_11640, cysE (LGH83_19835).
2) O-Acetyl-L-serine + Hydrogen sulfide <=> L-Cysteine. O-Acetyl-L-serine + Hydrogen sulfide <=> L-Cysteine + Acetate (R00897, EC 2.5.1.47). Catalysed by cysteine synthase: LGH83_03855, cysK (LGH83_18685).

[Riboflavin biosynthesis, plants and bacteria, GTP => riboflavin/FMN/FAD (module M00125, partly present)]
1) GTP <=> 2,5-Diamino-6-(5-phospho-D-ribosylamino)pyrimidin-4(3H)-one. GTP + 4 H2O <=> Formate + 2,5-Diamino-6-(5-phospho-D-ribosylamino)pyrimidin-4(3H)-one + 2 Orthophosphate (R00425, EC 3.5.4.25). Catalysed by 3,4-dihydroxy 2-butanone 4-phosphate synthase / GTP cyclohydrolase II: ribB (LGH83_15835).
2) 2,5-Diamino-6-(5-phospho-D-ribosylamino)pyrimidin-4(3H)-one <=> 5-Amino-6-(5'-phosphoribosylamino)uracil. 2,5-Diamino-6-(5-phospho-D-ribosylamino)pyrimidin-4(3H)-one + H2O <=> 5-Amino-6-(5'-phosphoribosylamino)uracil + Ammonia (R03459, EC 3.5.4.26). Catalysed by diaminohydroxyphosphoribosylaminopyrimidine deaminase / 5-amino-6-(5-phosphoribosylamino)uracil reductase: ribD (LGH83_03130).
3) 5-Amino-6-(5'-phosphoribosylamino)uracil <=> 5-Amino-6-(5'-phospho-D-ribitylamino)uracil. 5-Amino-6-(5'-phospho-D-ribitylamino)uracil + NADP+ <=> 5-Amino-6-(5'-phosphoribosylamino)uracil + NADPH + H+ (R03458, EC 1.1.1.193). Catalysed by diaminohydroxyphosphoribosylaminopyrimidine deaminase / 5-amino-6-(5-phosphoribosylamino)uracil reductase: ribD.
4) 5-Amino-6-(5'-phospho-D-ribitylamino)uracil <=> 5-Amino-6-(1-D-ribitylamino)uracil. Reaction R07280. No gene is listed for this step.
5) New starting compound: D-Ribulose 5-phosphate <=> L-3,4-Dihydroxybutan-2-one 4-phosphate. D-Ribulose 5-phosphate <=> L-3,4-Dihydroxybutan-2-one 4-phosphate + Formate (R07281, EC 4.1.99.12). Catalysed by 3,4-dihydroxy 2-butanone 4-phosphate synthase / GTP cyclohydrolase II: ribB.
6) 5-Amino-6-(1-D-ribitylamino)uracil + L-3,4-Dihydroxybutan-2-one 4-phosphate <=> 6,7-Dimethyl-8-(D-ribityl)lumazine. 5-Amino-6-(1-D-ribitylamino)uracil + L-3,4-Dihydroxybutan-2-one 4-phosphate <=> 6,7-Dimethyl-8-(D-ribityl)lumazine + 2 H2O + Orthophosphate (R04457, EC 2.5.1.78). Catalysed by 6,7-dimethyl-8-ribityllumazine synthase: ribH (LGH83_03120).
7) 6,7-Dimethyl-8-(D-ribityl)lumazine <=> Riboflavin. 2 6,7-Dimethyl-8-(D-ribityl)lumazine <=> Riboflavin + 5-Amino-6-(1-D-ribitylamino)uracil (R00066, EC 2.5.1.9). Catalysed by riboflavin synthase: LGH83_03125.
8) Riboflavin <=> FMN. ATP + Riboflavin <=> ADP + FMN (R00549, EC 2.7.1.26). Catalysed by riboflavin kinase / FMN adenylyltransferase: LGH83_01445.
9) FMN <=> FAD. ATP + FMN <=> Diphosphate + FAD (R00161, EC 2.7.7.2). Catalysed by riboflavin kinase / FMN adenylyltransferase: LGH83_01445.

[C5 isoprenoid biosynthesis, non-mevalonate pathway (module M00096, partly present)]
1) D-Glyceraldehyde 3-phosphate + Pyruvate <=> 1-Deoxy-D-xylulose 5-phosphate. Pyruvate + D-Glyceraldehyde 3-phosphate <=> 1-Deoxy-D-xylulose 5-phosphate + CO2 (R05636, EC 2.2.1.7). Catalysed by 1-deoxy-D-xylulose-5-phosphate synthase: dxs (LGH83_01805).
2) 1-Deoxy-D-xylulose 5-phosphate <=> 2-C-Methyl-D-erythritol 4-phosphate. 2-C-Methyl-D-erythritol 4-phosphate + NADP+ <=> 1-Deoxy-D-xylulose 5-phosphate + NADPH + H+ (R05688, EC 1.1.1.267). Catalysed by 1-deoxy-D-xylulose-5-phosphate reductoisomerase: dxr (LGH83_04140).
3) 2-C-Methyl-D-erythritol 4-phosphate <=> 4-(Cytidine 5'-diphospho)-2-C-methyl-D-erythritol. 2-C-Methyl-D-erythritol 4-phosphate + CTP <=> 4-(Cytidine 5'-diphospho)-2-C-methyl-D-erythritol + Diphosphate (R05633, EC 2.7.7.60). Catalysed by 2-C-methyl-D-erythritol 4-phosphate cytidylyltransferase / 2-C-methyl-D-erythritol 2,4-cyclodiphosphate synthase: LGH83_02395.
4) 4-(Cytidine 5'-diphospho)-2-C-methyl-D-erythritol <=> 2-Phospho-4-(cytidine 5'-diphospho)-2-C-methyl-D-erythritol. 4-(Cytidine 5'-diphospho)-2-C-methyl-D-erythritol + ATP <=> 2-Phospho-4-(cytidine 5'-diphospho)-2-C-methyl-D-erythritol + ADP (R05634, EC 2.7.1.148). Catalysed by 4-diphosphocytidyl-2-C-methyl-D-erythritol kinase: LGH83_00915.
5) 2-Phospho-4-(cytidine 5'-diphospho)-2-C-methyl-D-erythritol <=> 2-C-Methyl-D-erythritol 2,4-cyclodiphosphate. 2-Phospho-4-(cytidine 5'-diphospho)-2-C-methyl-D-erythritol <=> 2-C-Methyl-D-erythritol 2,4-cyclodiphosphate + CMP (R05637, EC 4.6.1.12). Catalysed by 2-C-methyl-D-erythritol 4-phosphate cytidylyltransferase / 2-C-methyl-D-erythritol 2,4-cyclodiphosphate synthase: LGH83_02395.
6) 2-C-Methyl-D-erythritol 2,4-cyclodiphosphate <=> 1-Hydroxy-2-methyl-2-butenyl 4-diphosphate. 2-C-Methyl-D-erythritol 2,4-cyclodiphosphate + 2 Reduced ferredoxin <=> 1-Hydroxy-2-methyl-2-butenyl 4-diphosphate + H2O + 2 Oxidized ferredoxin (R08689, EC 1.17.7.1). Catalysed by (E)-4-hydroxy-3-methylbut-2-enyl-diphosphate synthase: ispG (LGH83_12175). Alternatively: 1-Hydroxy-2-methyl-2-butenyl 4-diphosphate + H2O + Oxidized flavodoxin <=> 2-C-Methyl-D-erythritol 2,4-cyclodiphosphate + Reduced flavodoxin (R10859, EC 1.17.7.3). Catalysed by (E)-4-hydroxy-3-methylbut-2-enyl-diphosphate synthase: ispG.
7) 1-Hydroxy-2-methyl-2-butenyl 4-diphosphate <=> Isopentenyl diphosphate. 1-Hydroxy-2-methyl-2-butenyl 4-diphosphate + 2 Reduced ferredoxin + 2 H+ <=> Isopentenyl diphosphate + 2 Oxidized ferredoxin + H2O (R05884, EC 1.17.7.4). Catalysed by 4-hydroxy-3-methylbut-2-en-1-yl diphosphate reductase: ispH (LGH83_05710), ispH (LGH83_14575).
8) Isopentenyl diphosphate <=> Dimethylallyl diphosphate. Reaction R01123. No gene is listed for this step.

[Lysine biosynthesis, DAP aminotransferase pathway, aspartate => lysine (module M00527, partly present)]
1) L-Aspartate <=> 4-Phospho-L-aspartate. Reaction R00480 (LGH83_00490), as in step 1 of module M00018.
2) 4-Phospho-L-aspartate <=> L-Aspartate 4-semialdehyde. Reaction R02291 (LGH83_09910), as in step 2 of module M00018.
3) L-Aspartate 4-semialdehyde <=> (2S,4S)-4-Hydroxy-2,3,4,5-tetrahydrodipicolinate. L-Aspartate 4-semialdehyde + Pyruvate <=> (2S,4S)-4-Hydroxy-2,3,4,5-tetrahydrodipicolinate + H2O (R10147, EC 4.3.3.7). Catalysed by 4-hydroxy-tetrahydrodipicolinate synthase: LGH83_00115, dapA (LGH83_04070), LGH83_13940, LGH83_17380.
4) (2S,4S)-4-Hydroxy-2,3,4,5-tetrahydrodipicolinate <=> 2,3,4,5-Tetrahydrodipicolinate. 2,3,4,5-Tetrahydrodipicolinate + NAD+ + H2O <=> (2S,4S)-4-Hydroxy-2,3,4,5-tetrahydrodipicolinate + NADH + H+ (R04198, EC 1.17.1.8). Catalysed by 4-hydroxy-tetrahydrodipicolinate reductase: dapB (LGH83_06855). Alternatively: 2,3,4,5-Tetrahydrodipicolinate + NADP+ + H2O <=> (2S,4S)-4-Hydroxy-2,3,4,5-tetrahydrodipicolinate + NADPH + H+ (R04199, EC 1.17.1.8). Catalysed by 4-hydroxy-tetrahydrodipicolinate reductase: dapB.
5) 2,3,4,5-Tetrahydrodipicolinate <=> LL-2,6-Diaminoheptanedioate. Reaction R07613. No gene is listed for this step.
6) LL-2,6-Diaminoheptanedioate <=> meso-2,6-Diaminoheptanedioate (R02735, EC 5.1.1.7). Catalysed by diaminopimelate epimerase: dapF (LGH83_09290).
7) meso-2,6-Diaminoheptanedioate <=> L-Lysine. meso-2,6-Diaminoheptanedioate <=> L-Lysine + CO2 (R00451, EC 4.1.1.20). Catalysed by diaminopimelate decarboxylase: lysA (LGH83_05660).

[Heme biosynthesis, plants and bacteria, glutamate => heme (module M00121, partly present)]
1) L-Glutamate <=> L-Glutamyl-tRNA(Glu). tRNA(Glu) + L-Glutamate + ATP <=> L-Glutamyl-tRNA(Glu) + Diphosphate + AMP (R05578, EC 6.1.1.17). Catalysed by glutamyl-tRNA synthetase: LGH83_03560, gltX (LGH83_04880).
2) L-Glutamyl-tRNA(Glu) <=> (S)-4-Amino-5-oxopentanoate. Reaction R04109. No gene is listed for this step.
3) (S)-4-Amino-5-oxopentanoate <=> 5-Aminolevulinate. Reaction R02272. No gene is listed for this step.
4) 5-Aminolevulinate <=> Porphobilinogen. 2 5-Aminolevulinate <=> Porphobilinogen + 2 H2O (R00036, EC 4.2.1.24). Catalysed by porphobilinogen synthase: hemB (LGH83_03960).
5) Porphobilinogen <=> Hydroxymethylbilane. 4 Porphobilinogen + H2O <=> Hydroxymethylbilane + 4 Ammonia (R00084, EC 2.5.1.61). Catalysed by hydroxymethylbilane synthase: hemC (LGH83_05590).
6) Hydroxymethylbilane <=> Uroporphyrinogen III. Hydroxymethylbilane <=> Uroporphyrinogen III + H2O (R03165, EC 4.2.1.75). Catalysed by uroporphyrinogen-III synthase: LGH83_05595.
7) Uroporphyrinogen III <=> Coproporphyrinogen III. Uroporphyrinogen III <=> Coproporphyrinogen III + 4 CO2 (R03197, EC 4.1.1.37). Catalysed by uroporphyrinogen decarboxylase: hemE (LGH83_13195).
8) Coproporphyrinogen III <=> Protoporphyrinogen IX. Coproporphyrinogen III + Oxygen <=> Protoporphyrinogen IX + 2 CO2 + 2 H2O (R03220, EC 1.3.3.3). Catalysed by coproporphyrinogen III oxidase: hemF (LGH83_10360).
9) Protoporphyrinogen IX => Protoporphyrin. Protoporphyrinogen IX + 3 Acceptor <=> Protoporphyrin + 3 Reduced acceptor (R12605, EC 1.3.99.-). Catalysed by protoporphyrinogen IX oxidase: hemJ (LGH83_13200).
10) Protoporphyrin <=> Heme. Protoporphyrin + Fe2+ <=> Heme + 2 H+ (R00310, EC 4.98.1.1). Catalysed by protoporphyrin/coproporphyrin ferrochelatase: hemH (LGH83_06180).

[Siroheme biosynthesis, glutamyl-tRNA => siroheme (module M00846, partly present)]
1) L-Glutamyl-tRNA(Glu) <=> (S)-4-Amino-5-oxopentanoate. Reaction R04109. No gene is listed for this step.
2) (S)-4-Amino-5-oxopentanoate <=> 5-Aminolevulinate. Reaction R02272. No gene is listed for this step.
3) 5-Aminolevulinate <=> Porphobilinogen. Reaction R00036 (hemB), as in step 4 of module M00121.
4) Porphobilinogen <=> Hydroxymethylbilane. Reaction R00084 (hemC), as in step 5 of module M00121.
5) Hydroxymethylbilane <=> Uroporphyrinogen III. Reaction R03165 (LGH83_05595), as in step 6 of module M00121.
6) Uroporphyrinogen III <=> Precorrin 2. 2 S-Adenosyl-L-methionine + Uroporphyrinogen III <=> 2 S-Adenosyl-L-homocysteine + Precorrin 2 (R03194, EC 2.1.1.107). Catalysed by uroporphyrin-III C-methyltransferase / precorrin-2 dehydrogenase / sirohydrochlorin ferrochelatase: LGH83_07970; uroporphyrin-III C-methyltransferase: cobA (LGH83_01580).
7) Precorrin 2 <=> Sirohydrochlorin. Precorrin 2 + NAD+ <=> Sirohydrochlorin + NADH + H+ (R03947, EC 1.3.1.76). Catalysed by uroporphyrin-III C-methyltransferase / precorrin-2 dehydrogenase / sirohydrochlorin ferrochelatase: LGH83_07970.
8) Sirohydrochlorin <=> Siroheme. Siroheme + 2 H+ <=> Fe2+ + Sirohydrochlorin (R02864, EC 4.99.1.4). Catalysed by uroporphyrin-III C-methyltransferase / precorrin-2 dehydrogenase / sirohydrochlorin ferrochelatase: LGH83_07970.

[Glyoxylate cycle (module M00012, partly present)]
1) Acetyl-CoA + Oxaloacetate <=> Citrate. Citrate + CoA <=> Acetyl-CoA + H2O + Oxaloacetate (R00351, EC 2.3.3.1). Catalysed by citrate synthase: gltA (LGH83_04885).
